One subsystem of Coxiella_burnetii_RSA_493_SEED_model (yw595/SEED), a genome-scale metabolic model of Coxiella burnetii RSA 493: 7 reactions and 7 genes.

reaction | equation | compartment | EC | gene rule | PMID
chorismate pyruvate-lyase (4-hydroxybenzoate-forming) | Chorismate → Pyruvate + 4-Hydroxybenzoate | cytosol | 4.1.3.40 | peg.51 | -
Hydroxybenzoate octaprenyltransferase | 4-Hydroxybenzoate + Farnesylfarnesylgeraniol → PPi + 3-Octaprenyl-4-hydroxybenzoate | cytosol | 2.5.1.- | peg.52 | -
rxn03394 | NADPH + O2 + H+ + 2-Octaprenylphenol → H2O + NADP + 2-Octaprenyl-6-hydroxyphenol | cytosol | 1.14.13.- | peg.1937 | -
2-octaprenyl-6-hydroxyphenol methylase | S-Adenosyl-L-methionine + 2-Octaprenyl-6-hydroxyphenol ⇌ S-Adenosyl-homocysteine + H+ + 2-Octaprenyl-6-methoxyphenol | cytosol | 2.1.1.64 | peg.335 | -
2-octaprenyl-6-methoxyphenol hydroxylase | O2 + 2-Octaprenyl-6-methoxyphenol → H2O + 2-Octaprenyl-6-methoxy-1,4-benzoquinone | cytosol | - | peg.72 | -
rxn03397 | S-Adenosyl-L-methionine + 2-Octaprenyl-6-methoxy-1,4-benzoquinone → S-Adenosyl-homocysteine + H+ + 2-Octaprenyl-3-methyl-6-methoxy-1,4-benzoquinone | cytosol | 2.1.1.- | peg.1935 | -
2-Octaprenyl-3-methyl-6-methoxy-1,4-benzoquinone ,NADPH2:oxygen | NADPH + O2 + 2-Octaprenyl-3-methyl-6-methoxy-1,4-benzoquinone → H2O + NADP + 2-Octaprenyl-3-methyl-5-hydroxy-6-methoxy-1,4-benzoquinone | cytosol | 1.14.13.- | peg.73 | -

Genes: peg.51, peg.1937, peg.73, peg.72, peg.1935, peg.52, peg.335

Subsystem: Ubiquinone Biosynthesis